Pantothenate and CoA biosynthesis - Escherichia coli O78:H11:K80 H10407 (ETEC)
KEGG pathway elh00770
Organism: Escherichia coli O78:H11:K80 H10407 (ETEC) (Prokaryotes > Bacteria > Enterobacteria > Escherichia)
Genes are placed on KEGG's reference pathway by orthology. The organism may not use every step.
Class: Metabolism > Metabolism of cofactors and vitamins

Pantothenate biosynthesis, valine/L-aspartate => pantothenate (module M00119, complete in this genome)
1. L-Valine <=> 3-Methyl-2-oxobutanoic acid. L-Valine + 2-Oxoglutarate <=> 3-Methyl-2-oxobutanoic acid + L-Glutamate (R01214, EC 2.6.1.42). Catalysed by branched-chain amino acid aminotransferase: ETEC_4053.
2. 3-Methyl-2-oxobutanoic acid => 2-Dehydropantoate. 5,10-Methylenetetrahydrofolate + 3-Methyl-2-oxobutanoic acid + H2O <=> Tetrahydrofolate + 2-Dehydropantoate (R01226, EC 2.1.2.11). Catalysed by 3-methyl-2-oxobutanoate hydroxymethyltransferase: panB (ETEC_0130).
3. 2-Dehydropantoate <=> (R)-Pantoate. (R)-Pantoate + NADP+ <=> 2-Dehydropantoate + NADPH + H+ (R02472, EC 1.1.1.169). Catalysed by 2-dehydropantoate 2-reductase: ETEC_0478.
4. New starting compound: L-Aspartate => beta-Alanine. L-Aspartate <=> beta-Alanine + CO2 (R00489, EC 4.1.1.11). Catalysed by aspartate 1-decarboxylase: ETEC_0127.
5. (R)-Pantoate + beta-Alanine => Pantothenate. ATP + (R)-Pantoate + beta-Alanine <=> AMP + Diphosphate + Pantothenate (R02473, EC 6.3.2.1). Catalysed by pantoate--beta-alanine ligase: panC (ETEC_0129).

Coenzyme A biosynthesis, pantothenate => CoA (module M00120, complete in this genome)
1. Pantothenate => D-4'-Phosphopantothenate. ATP + Pantothenate <=> ADP + D-4'-Phosphopantothenate (R03018, EC 2.7.1.33). Catalysed by type I pantothenate kinase: ETEC_4238.
2. D-4'-Phosphopantothenate => (R)-4'-Phosphopantothenoyl-L-cysteine. CTP + D-4'-Phosphopantothenate + L-Cysteine <=> CMP + Diphosphate + (R)-4'-Phosphopantothenoyl-L-cysteine (R04231, EC 6.3.2.5). Catalysed by phosphopantothenoylcysteine decarboxylase / phosphopantothenate---cysteine ligase: ETEC_3880.
3. (R)-4'-Phosphopantothenoyl-L-cysteine => Pantetheine 4'-phosphate. (R)-4'-Phosphopantothenoyl-L-cysteine <=> Pantetheine 4'-phosphate + CO2 (R03269, EC 4.1.1.36). Catalysed by phosphopantothenoylcysteine decarboxylase / phosphopantothenate---cysteine ligase: ETEC_3880.
4. Pantetheine 4'-phosphate <=> Dephospho-CoA. ATP + Pantetheine 4'-phosphate <=> Diphosphate + Dephospho-CoA (R03035, EC 2.7.7.3). Catalysed by pantetheine-phosphate adenylyltransferase: ETEC_3875.
5. Dephospho-CoA => CoA. ATP + Dephospho-CoA <=> ADP + CoA (R00130, EC 2.7.1.24). Catalysed by dephospho-CoA kinase: ETEC_0100.

Further reactions
- Pantetheine 4'-phosphate <=> Dephospho-CoA. Dephospho-CoA + H2O <=> Pantetheine 4'-phosphate + AMP (R03036, EC 3.6.1.9). Catalysed by nucleoside triphosphate diphosphatase: ETEC_2973.
- CoA + Apo-[acyl-carrier protein] => Acyl-carrier protein + Adenosine 3',5'-bisphosphate. CoA + Apo-[acyl-carrier protein] <=> Adenosine 3',5'-bisphosphate + Acyl-carrier protein (R01625, EC 2.7.8.7, 2.7.8.-). Catalysed by holo-[acyl-carrier protein] synthase: ETEC_2776; enterobactin synthetase component D / holo-[acyl-carrier protein] synthase: ETEC_0612; 4'-phosphopantetheinyl transferase: ETEC_3721.
- Acyl-carrier protein => Pantetheine 4'-phosphate + Apo-[acyl-carrier protein]. Acyl-carrier protein + H2O <=> Pantetheine 4'-phosphate + Apo-[acyl-carrier protein] (R01623, EC 3.1.4.14). Catalysed by acyl carrier protein phosphodiesterase: ETEC_0457.
- Pyruvate => (S)-2-Acetolactate. (S)-2-Acetolactate + CO2 <=> 2 Pyruvate (R00226, EC 2.2.1.6). Catalysed by acetolactate synthase I/II/III large subunit: ETEC_0076, ETEC_3965, ETEC_4051; acetolactate synthase I/III small subunit: ETEC_0077, ETEC_3964; acetolactate synthase II small subunit: ETEC_4052.
- (S)-2-Acetolactate => (R)-2,3-Dihydroxy-3-methylbutanoate. (R)-2,3-Dihydroxy-3-methylbutanoate + NADP+ <=> (S)-2-Acetolactate + NADPH + H+ (R04439, EC 1.1.1.86). Catalysed by ketol-acid reductoisomerase: ETEC_4057.
- (R)-2,3-Dihydroxy-3-methylbutanoate => 3-Methyl-2-oxobutanoic acid. (R)-2,3-Dihydroxy-3-methylbutanoate <=> 3-Methyl-2-oxobutanoic acid + H2O (R04441, EC 4.2.1.9). Catalysed by dihydroxy-acid dehydratase: ETEC_4054.
- 5,6-Dihydrouracil <=> Uracil. 5,6-Dihydrouracil + NAD+ <=> Uracil + NADH + H+ (R00977, EC 1.3.1.1). Catalysed by dihydropyrimidine dehydrogenase (NAD+) subunit PreT: ETEC_2281; dihydropyrimidine dehydrogenase (NAD+) subunit PreA: ETEC_2282.
- 5,6-Dihydrouracil => 3-Ureidopropionate. 5,6-Dihydrouracil + H2O <=> 3-Ureidopropionate (R02269, EC 3.5.2.2). Catalysed by dihydropyrimidinase: ETEC_3067.
- Pantetheine => Pantetheine 4'-phosphate. ATP + Pantetheine <=> ADP + Pantetheine 4'-phosphate (R02971, EC 2.7.1.33). Catalysed by type I pantothenate kinase: ETEC_4238.
- N-((R)-Pantothenoyl)-L-cysteine => (R)-4'-Phosphopantothenoyl-L-cysteine. ATP + N-((R)-Pantothenoyl)-L-cysteine <=> ADP + (R)-4'-Phosphopantothenoyl-L-cysteine (R04391, EC 2.7.1.33). Catalysed by type I pantothenate kinase: ETEC_4238.

Modules complete in this genome
- Valine/isoleucine biosynthesis, pyruvate => valine / 2-oxobutanoate => isoleucine (M00019)
- Pantothenate biosynthesis, valine/L-aspartate => pantothenate (M00119)
- Coenzyme A biosynthesis, pantothenate => CoA (M00120)
